Valine, leucine, and isoleucine metabolism in Lactobacillus paracasei LPC 37
Subsystem of AGORA2 Lactobacillus paracasei LPC 37, a genome-scale metabolic model of Lactobacillus paracasei LPC 37, version 2.01. It holds 19 reactions and 13 genes.
Reactions are grouped by the subsystem they have in other AGORA2 strains.

reaction | equation | compartment | EC | gene rule | PMID
(S)-2-methylbutanoyl-CoA:enzyme N6-(dihydrolipoyl)lysine S-(2-methylbutanoyl)transferase | 2-methylbutanoyl-CoA(4-) + dihydrolipoamide ⇌ S-(2-Methylbutanoyl)-dihydrolipoamide + Coenzyme A | cytoplasm | 2.3.1.168 | LCALPC37_RS00300 or WP_003584439.1 | -
3-methylbutanoyl-CoA:enzyme N6-(dihydrolipoyl)lysine | dihydrolipoamide + Isovaleryl-CoA ⇌ S-(2-Methylbutanoyl)-dihydrolipoamide + Coenzyme A | cytoplasm | 2.3.1.168 | WP_003584439.1 or LCALPC37_RS00300 | -
LPAMMBT2 | 2-Methyl-1-hydroxybutyl-TPP + lipoamide ⇌ S-(2-Methylbutanoyl)-dihydrolipoamide + Thiamine diphosphate | cytoplasm | 1.2.4.4 | LCALPC37_RS00295 and LCALPC37_RS00290 | -
Branched-chain alpha-keto acid dehydrogenase, E1 component, beta subunit (EC 1.2.4.4) | 3-methyl-2-oxobutanoate + proton + Thiamine diphosphate → 2-Methyl-1-hydroxypropyl-TPP + Carbon dioxide | cytoplasm | 1.2.4.4 | LCALPC37_RS00290 and LCALPC37_RS00295 | -
LPAMMPT | 2-Methyl-1-hydroxypropyl-TPP + lipoamide ⇌ S-(2-Methylpropanoyl)-dihydrolipoamide + Thiamine diphosphate | cytoplasm | 1.2.4.4 | LCALPC37_RS00290 and LCALPC37_RS00295 | -
2-methylpropanoyl-coa[c]:enzyme N6-(dihydrolipoyl)lysine | dihydrolipoamide + isobutyryl-CoA(4-) ⇌ S-(2-Methylpropanoyl)-dihydrolipoamide + Coenzyme A | cytoplasm | 2.3.1.168 | LCALPC37_RS00300 or WP_003584439.1 | -
3 methyl 2 oxopentanoate decarboxylase | 3-methyl-2-oxopentanoate + proton + Thiamine diphosphate → 2-Methyl-1-hydroxybutyl-TPP + Carbon dioxide | cytoplasm | 1.2.4.4 | LCALPC37_RS00290 and LCALPC37_RS00295 | -
4-methyl-2-oxopentanoate decarboxylase | 4-methyl-2-oxopentanoate + proton + Thiamine diphosphate → 3-Methyl-1-hydroxybutyl-TPP + Carbon dioxide | cytoplasm | 1.2.4.4 | LCALPC37_RS00290 and LCALPC37_RS00295 | -
LPAMMBT | 3-Methyl-1-hydroxybutyl-TPP + lipoamide ⇌ S-(3-Methylbutanoyl)-dihydrolipoamide + Thiamine diphosphate | cytoplasm | 1.2.4.4 | LCALPC37_RS00290 and LCALPC37_RS00295 | -
pyruvatethiamin diphosphate acetaldehydetransferase | proton + Pyruvate + Thiamine diphosphate → Carbon dioxide + Hydroxy ethyl Thiamin diphosphate | cytoplasm | 2.2.1.6 | LCALPC37_RS09875 or (LCALPC37_RS08710 and LCALPC37_RS08715) or WP_003570709.1 | -
Lipoamide synthase | S-Acetyldihydrolipoamide + Thiamine diphosphate → Hydroxy ethyl Thiamin diphosphate + lipoamide | cytoplasm | 1.2.4.1 | LCALPC37_RS08715 and LCALPC37_RS08710 | -
acetolactate synthase | proton + 2 Pyruvate → (S)-2-Acetolactate + Carbon dioxide | cytoplasm | 2.2.1.6 | WP_003570709.1 | -
3 hydroxyisobutyrate dehydrogenase | 3-hydroxy-2-methylpropanoate + Nicotinamide adenine dinucleotide → 2-methyl-3-oxopropanoate + proton + Nicotinamide adenine dinucleotide - reduced | cytoplasm | 1.1.1.31 | LCALPC37_RS05150 or LCALPC37_RS05150 | -
methylmalonate-semialdehyde dehydrogenase | 2-methyl-3-oxopropanoate + Coenzyme A + Nicotinamide adenine dinucleotide → Carbon dioxide + Nicotinamide adenine dinucleotide - reduced + Propanoyl-CoA | cytoplasm | 1.2.1.27 | LCALPC37_RS05730 | -
Isoleucine Transaminase | 2-Oxoglutarate + L-isoleucine ⇌ 3-methyl-2-oxopentanoate + L-glutamate | cytoplasm | 2.6.1.42 | 1051656.3.2747_18.peg | -
Leucine Transaminase | 2-Oxoglutarate + L-leucine ⇌ 4-methyl-2-oxopentanoate + L-glutamate | cytoplasm | 2.6.1.42, 2.6.1.6, 2.6.1.67 | 1051656.3.2747_18.peg | -
Valine Transaminase | 2-Oxoglutarate + L-valine ⇌ 3-methyl-2-oxobutanoate + L-glutamate | cytoplasm | 2.6.1.42, 2.6.1.6 | 1051656.3.2747_18.peg | -
2-Methylacetyl-CoA thiolase | 2-methylacetoacetyl-CoA(4-) + Coenzyme A → Acetyl-CoA + Propanoyl-CoA | cytoplasm | 2.3.1.16 | WP_003579753.1 or LCALPC37_RS13250 | -
methylmalonate-semialdehyde dehydrogenase (malonic semialdehyde) | Coenzyme A + 3-oxopropanoate + Nicotinamide adenine dinucleotide → Acetyl-CoA + Carbon dioxide + Nicotinamide adenine dinucleotide - reduced | cytoplasm | 1.2.1.27 | LCALPC37_RS05730 | -